# Pentose phosphate pathway - Shigella flexneri 2003036
KEGG pathway sfn00030
Organism: Shigella flexneri 2003036 (Prokaryotes > Bacteria > Enterobacteria > Shigella)
The steps and any description are KEGG's general ones. This genome's genes are matched to them by orthology.
Class: Metabolism > Carbohydrate metabolism

Pentose phosphate pathway, oxidative phase, glucose-6P => ribulose-5P (module M00006, complete in this genome)
(1) beta-D-Glucose 6-phosphate => D-Glucono-1,5-lactone 6-phosphate. beta-D-Glucose 6-phosphate + NADP+ <=> D-Glucono-1,5-lactone 6-phosphate + NADPH + H+ (R02736, EC 1.1.1.363, 1.1.1.49). Catalysed by glucose-6-phosphate 1-dehydrogenase: SFy_2669. Alternatively: beta-D-Glucose 6-phosphate + NAD+ <=> D-Glucono-1,5-lactone 6-phosphate + NADH + H+ (R10907, EC 1.1.1.363). Catalysed by glucose-6-phosphate 1-dehydrogenase: SFy_2669.
(2) D-Glucono-1,5-lactone 6-phosphate => 6-Phospho-D-gluconate. D-Glucono-1,5-lactone 6-phosphate + H2O <=> 6-Phospho-D-gluconate (R02035, EC 3.1.1.31). Catalysed by 6-phosphogluconolactonase: SFy_1205.
(3) 6-Phospho-D-gluconate => D-Ribulose 5-phosphate. 6-Phospho-D-gluconate + NADP+ <=> D-Ribulose 5-phosphate + CO2 + NADPH + H+ (R01528, EC 1.1.1.44). Catalysed by 6-phosphogluconate dehydrogenase: SFy_2978. Alternatively: 6-Phospho-D-gluconate + NAD+ <=> D-Ribulose 5-phosphate + CO2 + NADH + H+ (R10221, EC 1.1.1.343). Catalysed by 6-phosphogluconate dehydrogenase: SFy_2978.

Entner-Doudoroff pathway, glucose-6P => glyceraldehyde-3P + pyruvate (module M00008, complete in this genome)
(1) beta-D-Glucose 6-phosphate => D-Glucono-1,5-lactone 6-phosphate. Reaction R02736 (SFy_2669), as in step 1 of module M00006.
(2) D-Glucono-1,5-lactone 6-phosphate => 6-Phospho-D-gluconate. Reaction R02035 (SFy_1205), as in step 2 of module M00006.
(3) 6-Phospho-D-gluconate => 2-Dehydro-3-deoxy-6-phospho-D-gluconate. 6-Phospho-D-gluconate <=> 2-Dehydro-3-deoxy-6-phospho-D-gluconate + H2O (R02036, EC 4.2.1.12). Catalysed by phosphogluconate dehydratase: SFy_2668.
(4) 2-Dehydro-3-deoxy-6-phospho-D-gluconate <=> D-Glyceraldehyde 3-phosphate + Pyruvate (R05605, EC 4.1.2.14). Catalysed by 2-dehydro-3-deoxyphosphogluconate aldolase / (4S)-4-hydroxy-2-oxoglutarate aldolase: SFy_2667.

Pentose phosphate pathway (Pentose phosphate cycle) (module M00004, partly present)
(1) beta-D-Glucose 6-phosphate => D-Glucono-1,5-lactone 6-phosphate. Reaction R02736 (SFy_2669), as in step 1 of module M00006. Alternatively: Reaction R10907 (SFy_2669), as in step 1 of module M00006.
(2) D-Glucono-1,5-lactone 6-phosphate => 6-Phospho-D-gluconate. Reaction R02035 (SFy_1205), as in step 2 of module M00006.
(3) 6-Phospho-D-gluconate => D-Ribulose 5-phosphate. Reaction R01528 (SFy_2978), as in step 3 of module M00006. Alternatively: Reaction R10221 (SFy_2978), as in step 3 of module M00006.
(4) D-Ribulose 5-phosphate <=> D-Xylulose 5-phosphate (R01529, EC 5.1.3.1). Catalysed by ribulose-phosphate 3-epimerase: SFy_4837.
(5) From the product of step 3: D-Ribulose 5-phosphate <=> D-Ribose 5-phosphate. D-Ribose 5-phosphate <=> D-Ribulose 5-phosphate (R01056, EC 5.3.1.6). Catalysed by ribose 5-phosphate isomerase A: SFy_4129.
(6) D-Ribose 5-phosphate + D-Xylulose 5-phosphate <=> Sedoheptulose 7-phosphate + D-Glyceraldehyde 3-phosphate. Reaction R01641. No gene is listed for this step.
(7) Sedoheptulose 7-phosphate + D-Glyceraldehyde 3-phosphate <=> D-Erythrose 4-phosphate + D-Fructose 6-phosphate. Reaction R08575. No gene is listed for this step.
(8) D-Erythrose 4-phosphate + D-Xylulose 5-phosphate <=> D-Fructose 6-phosphate + D-Glyceraldehyde 3-phosphate. Reaction R01067. No gene is listed for this step.
(9) D-Fructose 6-phosphate <=> alpha-D-Glucose 6-phosphate. alpha-D-Glucose 6-phosphate <=> D-Fructose 6-phosphate (R13199, EC 5.3.1.9). Catalysed by glucose-6-phosphate isomerase: SFy_6003.
(10) alpha-D-Glucose 6-phosphate <=> beta-D-Glucose 6-phosphate (R02739, EC 5.3.1.9). Catalysed by glucose-6-phosphate isomerase: SFy_6003.

Formaldehyde assimilation, ribulose monophosphate pathway (module M00345, partly present)
(1) D-Ribulose 5-phosphate + Formaldehyde <=> D-arabino-Hex-3-ulose 6-phosphate. Reaction R05338. No gene is listed for this step.
(2) D-arabino-Hex-3-ulose 6-phosphate <=> D-Fructose 6-phosphate. Reaction R05339. No gene is listed for this step.
(3) D-Fructose 6-phosphate => D-Fructose 1,6-bisphosphate. ATP + D-Fructose 6-phosphate <=> ADP + D-Fructose 1,6-bisphosphate (R00756, EC 2.7.1.11). Catalysed by 6-phosphofructokinase 1: SFy_5710; 6-phosphofructokinase 2: SFy_2160.
(4) D-Fructose 1,6-bisphosphate <=> D-Glyceraldehyde 3-phosphate. D-Fructose 1,6-bisphosphate <=> Glycerone phosphate + D-Glyceraldehyde 3-phosphate (R01068, EC 4.1.2.13). Catalysed by fructose-bisphosphate aldolase, class II: SFy_4142; fructose-bisphosphate aldolase, class I: SFy_3048.

Further reactions
  D-Ribose 5-phosphate <=> 5-Phospho-alpha-D-ribose 1-diphosphate. ATP + D-Ribose 5-phosphate <=> AMP + 5-Phospho-alpha-D-ribose 1-diphosphate (R01049, EC 2.7.6.1). Catalysed by ribose-phosphate pyrophosphokinase: SFy_1749.
  2-Dehydro-3-deoxy-D-gluconate => 2-Dehydro-3-deoxy-6-phospho-D-gluconate. ATP + 2-Dehydro-3-deoxy-D-gluconate <=> ADP + 2-Dehydro-3-deoxy-6-phospho-D-gluconate (R01541, EC 2.7.1.45). Catalysed by 2-dehydro-3-deoxygluconokinase: SFy_5058.
  D-Fructose 1,6-bisphosphate => D-Fructose 6-phosphate. D-Fructose 1,6-bisphosphate + H2O <=> D-Fructose 6-phosphate + Orthophosphate (R00762, EC 3.1.3.11). Catalysed by fructose-1,6-bisphosphatase II: SFy_4156, SFy_5723; fructose-1,6-bisphosphatase I: SFy_6113.
  alpha-D-Glucose 6-phosphate <=> beta-D-Fructose 6-phosphate (R02740, EC 5.3.1.9). Catalysed by glucose-6-phosphate isomerase: SFy_6003.
  D-Gluconic acid => 6-Phospho-D-gluconate. ATP + D-Gluconic acid <=> ADP + 6-Phospho-D-gluconate (R01737, EC 2.7.1.12). Catalysed by gluconokinase: SFy_4921.
  D-Gluconic acid <=> 2-Keto-D-gluconic acid. D-Gluconic acid + NADP+ <=> 2-Keto-D-gluconic acid + NADPH + H+ (R01739, EC 1.1.1.215). Catalysed by glyoxylate/hydroxypyruvate/2-ketogluconate reductase: SFy_5111.
  D-Ribose <=> D-Ribose 5-phosphate. ATP + D-Ribose <=> ADP + D-Ribose 5-phosphate (R01051, EC 2.7.1.15). Catalysed by ribokinase: SFy_5477.
  alpha-D-Ribose 1-phosphate <=> D-Ribose 5-phosphate (R01057, EC 5.4.2.2). Catalysed by phosphoglucomutase: SFy_0818.
  2-Deoxy-D-ribose 5-phosphate <=> D-Glyceraldehyde 3-phosphate. 2-Deoxy-D-ribose 5-phosphate <=> D-Glyceraldehyde 3-phosphate + Acetaldehyde (R01066, EC 4.1.2.4). Catalysed by deoxyribose-phosphate aldolase: SFy_6335.
  Deoxyribose <=> 2-Deoxy-D-ribose 5-phosphate. 2-Deoxy-D-ribose 5-phosphate + ADP <=> Deoxyribose + ATP (R02750, EC 2.7.1.15). Catalysed by ribokinase: SFy_5477.
  D-Glucose => D-Glucono-1,5-lactone. D-Glucose + Ubiquinone <=> D-Glucono-1,5-lactone + Ubiquinol (R06620, EC 1.1.5.2). Catalysed by quinoprotein glucose dehydrogenase: SFy_0158.

Modules complete in this genome
  PRPP biosynthesis, ribose-5P => PRPP (M00005)
  Pentose phosphate pathway, oxidative phase, glucose-6P => ribulose-5P (M00006)
  Pentose phosphate pathway, non-oxidative phase, fructose-6P => ribose-5P (M00007)
  Entner-Doudoroff pathway, glucose-6P => glyceraldehyde-3P + pyruvate (M00008)
  Galacturonate degradation, bacteria, galacturonate => pyruvate + glyceraldehyde-3P (M00631)
